1_base (AuReMe/MeneVal): N10-formyl-tetrahydrofolate biosynthesis
Organism: an organism or community that the file does not name
8 reactions and 12 genes.

- a (6S)-5-formyltetrahydrofolate + ATP => a 5,10-methenyltetrahydrofolate + ADP + phosphate in the cytosol. 5-Formyltetrahydrofolate cyclo-ligase (ADP-forming), encoded by c3493.
- a 5,10-methenyltetrahydrofolate + H2O <=> an N10-formyltetrahydrofolate + H+ in the cytosol. 5,10-Methenyltetrahydrofolate 5-hydrolase(decyclizing), encoded by c0645.
- a 5,10-methylenetetrahydrofolate + NADP+ <=> a 5,10-methenyltetrahydrofolate + NADPH in the cytosol. 5,10-methylenetetrahydrofolate:NADP+ oxidoreductase, encoded by c0645.
- L-homocysteine + a 5-methyltetrahydrofolate => L-methionine + a tetrahydrofolate in the cytosol. 5-methyltetrahydrofolate--homocysteine methyltransferase, encoded by (c4976) or (c4750).
- glycine + a tetrahydrofolate + NAD+ <=> a 5,10-methylenetetrahydrofolate + ammonium + CO2 + NADH in the cytosol. Glycine cleavage system H protein, encoded by (c3483) or (c3484) or (c3485).
- L-serine + a tetrahydrofolate <=> a 5,10-methylenetetrahydrofolate + glycine + H2O in the cytosol. Serine hydroxymethyltransferase, encoded by c3073.
- a 5,10-methylenetetrahydrofolate + dUMP => dTMP + a 7,8-dihydrofolate in the cytosol. Thymidylate synthase, encoded by (c3422) or (c4795).
- a 7,8-dihydrofolate + NADPH + H+ => a tetrahydrofolate + NADP+ in the cytosol. Dihydrofolate reductase, encoded by (c0058) or (c1998).

Genes: c3493, c0058, c1998, c3483, c3484, c3485, c3073, c4976, c4750, c0645, c3422, c4795